One subsystem of EMBL GEMs Nostoc azollae 0708, a genome-scale metabolic model of Nostoc azollae 0708: 17 reactions and 24 genes.
The model file names no subsystems; reactions are grouped by the subsystem or pathway that their identifiers have in BiGG, VMH, KEGG or MetaCyc, so a group may be only a fragment of its pathway.

1. 3-deoxy-D-arabino-heptulosonate 7-phosphate synthetase, EC 2.5.1.54
   D-Erythrose 4-phosphate + H2O + Phosphoenolpyruvate => 2-Dehydro-3-deoxy-D-arabino-heptonate 7-phosphate + Phosphate  (cytosol)
   Genes: WP_013190032.1 or WP_013192420.1

2. 3-dehydroquinate synthase, EC 4.2.3.4
   2-Dehydro-3-deoxy-D-arabino-heptonate 7-phosphate => 3-Dehydroquinate + Phosphate  (cytosol)
   Genes: WP_013193237.1

3. 3-dehydroquinate dehydratase, irreversible, EC 4.2.1.10
   3-Dehydroquinate => 3-Dehydroshikimate + H2O  (cytosol)
   Genes: WP_013190819.1 or WP_013191212.1

4. Shikimate dehydrogenase, EC 1.1.1.282
   3-Dehydroshikimate + H+ + NADPH <=> NADP+ + Shikimate  (cytosol)
   Genes: WP_013190498.1

5. Shikimate kinase, EC 2.7.1.71
   ATP + Shikimate => ADP + H+ + Shikimate 5-phosphate  (cytosol)
   Genes: WP_013190974.1

6. 3-phosphoshikimate 1-carboxyvinyltransferase, EC 2.5.1.19
   Phosphoenolpyruvate + Shikimate 5-phosphate <=> 5-O-(1-Carboxyvinyl)-3-phosphoshikimate + Phosphate  (cytosol)
   Genes: WP_013193129.1

7. Chorismate synthase, EC 4.2.3.5
   5-O-(1-Carboxyvinyl)-3-phosphoshikimate => Chorismate + Phosphate  (cytosol)
   Genes: WP_013190273.1

8. Anthranilate synthase, EC 4.1.3.27
   Chorismate + L-Glutamine => Anthranilate + L-Glutamate + H+ + Pyruvate  (cytosol)
   Genes: WP_013193121.1 or (WP_013192196.1 and WP_013193121.1)

9. Anthranilate phosphoribosyltransferase, EC 2.4.2.18
   Anthranilate + 5-Phospho-alpha-D-ribose 1-diphosphate => Diphosphate + N-(5-Phospho-D-ribosyl)anthranilate  (cytosol)
   Genes: WP_013191269.1 or WP_013193121.1

10. Phosphoribosylanthranilate isomerase (irreversible), EC 5.3.1.24
   N-(5-Phospho-D-ribosyl)anthranilate => 1-(2-Carboxyphenylamino)-1-deoxy-D-ribulose 5-phosphate  (cytosol)
   Genes: WP_013192047.1

11. Indole-3-glycerol-phosphate synthase, EC 4.1.1.48
   1-(2-Carboxyphenylamino)-1-deoxy-D-ribulose 5-phosphate + H+ => C'-(3-Indolyl)-glycerol 3-phosphate + CO2 + H2O  (cytosol)
   Genes: WP_013189769.1

12. Tryptophan synthase (indoleglycerol phosphate), EC 4.2.1.20
   C'-(3-Indolyl)-glycerol 3-phosphate + L-Serine => Glyceraldehyde 3-phosphate + H2O + L-Tryptophan  (cytosol)
   Genes: WP_013191427.1 and WP_013193085.1

13. Phenylalanine transaminase, EC 2.6.1.9
   2-Oxoglutarate + L-Phenylalanine <=> L-Glutamate + Phenylpyruvate  (cytosol)
   Genes: WP_013190675.1 or WP_013191317.1 or WP_013192032.1 or WP_013193236.1

14. Tyrosine transaminase, EC 2.6.1.1, 2.6.1.5, 2.6.1.57
   2-Oxoglutarate + L-Tyrosine <=> 3-(4-Hydroxyphenyl)pyruvate + L-Glutamate  (cytosol)
   Genes: WP_013190675.1 or WP_013191317.1 or WP_013192032.1 or WP_013193236.1

15. Chorismate mutase, EC 5.4.99.5
   Chorismate => Prephenate  (cytosol)
   Genes: WP_013191254.1 or WP_049790625.1

16. Prephenate dehydrogenase, EC 1.3.1.12
   NAD+ + Prephenate => 3-(4-Hydroxyphenyl)pyruvate + CO2 + NADH  (cytosol)
   Genes: WP_013192417.1

17. Prephenate dehydratase, EC 4.2.1.91
   H+ + Prephenate => CO2 + H2O + Phenylpyruvate  (cytosol)
   Genes: WP_013190151.1

Subsystem: Tyrosine, Tryptophan, and Phenylalanine Metabolism